Cardiolipin Biosynthesis CL(12:0/i-12:0/i-12:0/a-25:0) (PW269117)

Organism: Mus musculus
Category: Metabolic
Propagated by homology from PW194627

Reactions among these elements:
1. Dihydroxyacetone phosphate + NADH => Glycerol 3-phosphate + NAD; catalyst: Glycerol-3-phosphate dehydrogenase [NAD(+)], cytoplasmic (Gpd1)
2. Lauroyl-CoA + Glycerol 3-phosphate => Coenzyme A + LysoPA(12:0/0:0); catalyst: Glycerol-3-phosphate acyltransferase (Gpam), glycerol-3-phosphate acyltransferase

Proteins:
Glycerol-3-phosphate dehydrogenase [NAD(+)], cytoplasmic (Gpd1, P13707); Glycerol-3-phosphate dehydrogenase [NAD(+)], cytoplasmic (Gpd1, Q5DTS5); 1-Acyl-sn-glycerol-3-phosphate acyltransferase epsilon (Agpat5, Q9D1E8); 1-acyl-sn-glycerol-3-phosphate acyltransferase epsilon (Agpat5, Q8CGN6); Phosphatidate cytidylyltransferase 2 (Cds2, Q99L43); Phosphatidate cytidylyltransferase 2 (Cds2, Q6NSU1); CDP-diacylglycerol--glycerol-3-phosphate 3-phosphatidyltransferase, mitochondrial (Pgs1, Q8BHF7); CDP-diacylglycerol--glycerol-3-phosphate 3-phosphatidyltransferase, mitochondrial (Pgs1, Q8R4R7); Phosphatidylglycerophosphatase and protein-tyrosine phosphatase 1 (Ptpmt1, Q66GT5); Phosphatidylglycerophosphatase and protein-tyrosine phosphatase 1 (Ptpmt1, Q9D622); Glycerol-3-phosphate acyltransferase; Cardiolipin synthase

Genes in the diagram:
Gpam, Crls1

Metabolites:
CDP-DG(i-12:0/a-25:0); Coenzyme A; Cytidine monophosphate; Cytidine triphosphate; Dihydroxyacetone phosphate; Glycerol 3-phosphate; Hydrogen Ion; Isododecanoyl-CoA; Lauroyl-CoA; LysoPA(12:0/0:0); NAD; NADH; PG(16:0/16:0); Phosphate; Pyrophosphate; Water

Description:
Cardiolipin (CL) is an important component of the inner mitochondrial membrane where it constitutes about 20% of the total lipid composition. It is essential for the optimal function of numerous enzymes that are involved in mitochondrial energy metabolism (Wikipedia). Cardiolipin biosynthesis occurs mainly in the mitochondria, but there also exists an alternative synthesis route for CDP-diacylglycerol that takes place in the endoplasmic reticulum. This second route may supplement this pathway. All membrane-localized enzymes are coloured dark green in the image. First, dihydroxyacetone phosphate (or glycerone phosphate) from glycolysis is used by the cytosolic enzyme glycerol-3-phosphate dehydrogenase [NAD(+)] to synthesize sn-glycerol 3-phosphate. Second, the mitochondrial outer membrane enzyme glycerol-3-phosphate acyltransferase esterifies an acyl-group to the sn-1 position of sn-glycerol 3-phosphate to form 1-acyl-sn-glycerol 3-phosphate (lysophosphatidic acid or LPA). Third, the enzyme 1-acyl-sn-glycerol-3-phosphate acyltransferase converts LPA into phosphatidic acid (PA or 1,2-diacyl-sn-glycerol 3-phosphate) by esterifying an acyl-group to the sn-2 position of the glycerol backbone. PA is then transferred to the inner mitochondrial membrane to continue cardiolipin synthesis. Fourth, magnesium-dependent phosphatidate cytidylyltransferase catalyzes the conversion of PA into CDP-diacylglycerol. Fifth, CDP-diacylglycerol--glycerol-3-phosphate 3-phosphatidyltransferase synthesizes phosphatidylglycerophosphate (PGP). Sixth, phosphatidylglycerophosphatase and protein-tyrosine phosphatase dephosphorylates PGP to form phosphatidylglycerol (PG). Last, cardiolipin synthase catalyzes the synthesis of cardiolipin by transferring a phosphatidyl group from a second CDP-diacylglycerol to PG. It requires a divalent metal cation cofactor.